One subsystem of OptFlux repository model recon2, a genome-scale metabolic model of an organism that the file does not name: 2 reactions.

- Core 6 + water -> Tn antigen + N-acetyl-D-glucosamine in the lysosome. N-acetylglucosaminidase, lysosomal, no gene assigned.
- keratan sulfate I, degradation product 2 + water -> keratan sulfate I, degradation product 3 + N-acetyl-D-glucosamine in the lysosome. endo-beta-N-acetylglucosaminidase, lysosomal, no gene assigned.

Subsystem: Keratan sulfate degradation